Pathway: Aminoacyl-tRNA biosynthesis - Hyphomicrobium sp. 1Nfss2.1
KEGG pathway hyph00970
Organism: Hyphomicrobium sp. 1Nfss2.1 (Prokaryotes > Bacteria > Alphaproteobacteria > Hyphomicrobium)
Genes are placed on KEGG's reference pathway by orthology. The organism may not use every step.
Only part of this genome's gene assignments is listed here.
Class: Genetic Information Processing > Translation

[Reactions]
L-Tyrosine => L-Tyrosyl-tRNA(Tyr). ATP + L-Tyrosine + tRNA(Tyr) <=> AMP + Diphosphate + L-Tyrosyl-tRNA(Tyr) (R02918, EC 6.1.1.1). Catalysed by tyrosyl-tRNA synthetase: tyrS (HNF_1359).
L-Arginine => L-Arginyl-tRNA(Arg). ATP + L-Arginine + tRNA(Arg) <=> AMP + Diphosphate + L-Arginyl-tRNA(Arg) (R03646, EC 6.1.1.19). Catalysed by arginyl-tRNA synthetase: argS (HNF_3894).
L-Asparaginyl-tRNA(Asn) => L-Aspartyl-tRNA(Asn). L-Asparaginyl-tRNA(Asn) + L-Glutamate + Orthophosphate + ADP <=> L-Aspartyl-tRNA(Asn) + L-Glutamine + ATP + H2O (R04212, EC 6.3.5.6). Catalysed by aspartyl-tRNA(Asn)/glutamyl-tRNA(Gln) amidotransferase subunit B: gatB (HNF_1287); aspartyl-tRNA(Asn)/glutamyl-tRNA(Gln) amidotransferase subunit C: gatC (HNF_1293).
Glutaminyl-tRNA => L-Glutamyl-tRNA(Gln). Glutaminyl-tRNA + L-Glutamate + Orthophosphate + ADP <=> L-Glutamyl-tRNA(Gln) + L-Glutamine + ATP + H2O (R03905, EC 6.3.5.7). Catalysed by aspartyl-tRNA(Asn)/glutamyl-tRNA(Gln) amidotransferase subunit B: gatB; aspartyl-tRNA(Asn)/glutamyl-tRNA(Gln) amidotransferase subunit C: gatC.
Glycine => Glycyl-tRNA(Gly). ATP + Glycine + tRNA(Gly) <=> AMP + Diphosphate + Glycyl-tRNA(Gly) (R03654, EC 6.1.1.14). Catalysed by glycyl-tRNA synthetase alpha chain: glyQ (HNF_3113).
L-Lysine => L-Lysyl-tRNA. ATP + L-Lysine + tRNA(Lys) <=> AMP + Diphosphate + L-Lysyl-tRNA (R03658, EC 6.1.1.6). Catalysed by lysyl-tRNA synthetase, class I: lysS (HNF_1572).
L-Methionyl-tRNA + 10-Formyltetrahydrofolate <=> Tetrahydrofolate + N-Formylmethionyl-tRNA (R03940, EC 2.1.2.9). Catalysed by methionyl-tRNA formyltransferase: fmt (HNF_1826).
L-Phenylalanine => L-Phenylalanyl-tRNA(Phe). ATP + L-Phenylalanine + tRNA(Phe) <=> AMP + Diphosphate + L-Phenylalanyl-tRNA(Phe) (R03660, EC 6.1.1.20). Catalysed by phenylalanyl-tRNA synthetase beta chain: pheT (HNF_2079).
L-Proline => L-Prolyl-tRNA(Pro). ATP + L-Proline + tRNA(Pro) <=> AMP + Diphosphate + L-Prolyl-tRNA(Pro) (R03661, EC 6.1.1.15). Catalysed by prolyl-tRNA synthetase: proS (HNF_0804).
L-Tryptophan => L-Tryptophanyl-tRNA(Trp). ATP + L-Tryptophan + tRNA(Trp) <=> AMP + Diphosphate + L-Tryptophanyl-tRNA(Trp) (R03664, EC 6.1.1.2). Catalysed by tryptophanyl-tRNA synthetase: trpS (HNF_2266).
L-Glutamate => L-Glutamyl-tRNA(Glu). tRNA(Glu) + L-Glutamate + ATP <=> L-Glutamyl-tRNA(Glu) + Diphosphate + AMP (R05578, EC 6.1.1.17). Catalysed by glutamyl-tRNA synthetase: gltX (HNF_0085), gltX (HNF_0783).

[Other genes on the map]
HNF_TRNA30: tRNA His [K14226]
HNF_TRNA4: tRNA-Thr [K14234]
HNF_TRNA7: tRNA Trp [K14235]
